KBase model GCF_000015445.1: Valine, leucine and isoleucine degradation
Organism: Bartonella bacilliformis KC583
5 reactions and 1 gene.
The model file names no subsystems; reactions are grouped by the subsystem or pathway that their identifiers have in BiGG, VMH, KEGG or MetaCyc, so a group may be only a fragment of its pathway.

1. L-Isoleucine:2-oxoglutarate aminotransferase (rxn01575_c0), EC 2.6.1.42
   2-Oxoglutarate + L-Isoleucine <-> L-Glutamate + 3MOP  (cytosol)
   Genes: BARBAKC583_RS03635

2. L-Valine:2-oxoglutarate aminotransferase (rxn00903_c0), EC 2.6.1.42, 2.6.1.6
   2-Oxoglutarate + L-Valine <-> L-Glutamate + 3-Methyl-2-oxobutanoate  (cytosol)
   Genes: BARBAKC583_RS03635

3. L-Leucine:2-oxoglutarate aminotransferase (rxn00806_c0), EC 2.6.1.42, 2.6.1.6, 2.6.1.67
   2-Oxoglutarate + L-Leucine <-> L-Glutamate + 4MOP  (cytosol)
   Genes: BARBAKC583_RS03635

4. (S)-3-Hydroxy-3-methylglutaryl-CoA hydro-lyase (trans-3-methylglutaconyl-CoA-forming) (rxn01504_c0), EC 4.2.1.18
   HMG-CoA -> H2O + 3-Methylglutaconyl-CoA  (cytosol)

5. 3-Methylcrotonoyl-CoA:carbon-dioxide ligase (ADP-forming) (rxn02889_c0), EC 6.4.1.4
   ADP + Phosphate + H+ + 3-Methylglutaconyl-CoA -> ATP + H2CO3 + Dimethylacryloyl-CoA  (cytosol)